8-amino-7-oxononanoate biosynthesis I in an organism or community that the file does not name
Subsystem of akk_GCF_018847135.1 (Zhangjyfree/fast-mic-manuscript), a genome-scale metabolic model of an organism or community that the file does not name. It holds 45 reactions and 6 genes.

- H+ + L-Alanine + Pimeloyl-CoA => CO2 + CoA + 8-Amino-7-oxononanoate in the cytosol. 6-Carboxyhexanoyl-CoA:L-alanine C-carboxyhexanoyltransferase (decarboxylating) (EC 2.3.1.47), encoded by NZ_CP072025_1_1475 or NZ_CP072025_1_90. KEGG R03210; MetaNetX MNXR95854.
- H+ + NADH + (2E)-Dodecenoyl-[acp] => NAD + Dodecanoyl-ACP in the cytosol. Dodecanoyl-[acyl-carrier protein]:malonyl-CoA C-acyltransferase(decarboxylating, oxoacyl- and enoyl-reducing) (EC 2.3.1.85, 2.3.1.86), encoded by NZ_CP072025_1_1821 or NZ_CP072025_1_710. KEGG R04724; MetaNetX MNXR109080.
- H+ + Dodecanoyl-ACP + Malonyl-acyl-carrierprotein- => CO2 + 3-oxotetradecanoyl-acp + ACP in the cytosol. dodecanoyl-[acyl-carrier-protein]:malonyl-[acyl-carrier-protein] C-acyltransferase (decarboxylating) (EC 2.3.1.179, 2.3.1.41), encoded by NZ_CP072025_1_1449 or NZ_CP072025_1_710. KEGG R04726; MetaNetX MNXR109082.
- (R)-3-Hydroxybutanoyl-[acyl-carrier protein] => H2O + But-2-enoyl-[acyl-carrier protein] in the cytosol. (3R)-3-Hydroxybutanoyl-[acyl-carrier-protein] hydro-lyase (EC 4.2.1.59), encoded by NZ_CP072025_1_2283. KEGG R04428; MetaNetX MNXR94886.
- H+ + NADH + But-2-enoyl-[acyl-carrier protein] => NAD + Butyryl-ACP in the cytosol. Butyryl-[acyl-carrier protein]:malonyl-CoA C-acyltransferase(decarboxylating, oxoacyl- and enoyl-reducing) (EC 2.3.1.85, 2.3.1.86), encoded by NZ_CP072025_1_1821 or NZ_CP072025_1_710. KEGG R04429; MetaNetX MNXR108883.
- H+ + Butyryl-ACP + Malonyl-acyl-carrierprotein- => CO2 + 3-Oxohexanoyl-[acp] + ACP in the cytosol. butyryl-[acyl-carrier protein]:malonyl-[acyl-carrier-protein] C-acyltransferase (decarboxylating) (EC 2.3.1.179, 2.3.1.41), encoded by NZ_CP072025_1_1449 or NZ_CP072025_1_710. KEGG R04952; MetaNetX MNXR109245.
- (R)-3-Hydroxyacyl-[acyl-carrier protein] <=> H2O + But-2-enoyl-[acyl-carrier protein] in the cytosol. 3-hydroxyacyl-[acyl-carrier-protein] dehydratase (n-C4:0) (EC 4.2.1.59), encoded by NZ_CP072025_1_2283.
- D-3-Hydroxyhexanoyl-[acp] <=> H2O + (2E)-Hexenoyl-[acp] in the cytosol. (3R)-3-Hydroxybutanoyl-[acyl-carrier-protein] hydro-lyase (EC 2.3.1.85, 2.3.1.86), encoded by NZ_CP072025_1_2283 or NZ_CP072025_1_710. KEGG R04954; MetaNetX MNXR94887.
- H+ + NADH + (2E)-Hexenoyl-[acp] => NAD + Hexanoyl-ACP in the cytosol. Hexanoyl-[acyl-carrier protein]:malonyl-CoA C-acyltransferase(decarboxylating, oxoacyl- and enoyl-reducing) (EC 2.3.1.85, 2.3.1.86), encoded by NZ_CP072025_1_1821 or NZ_CP072025_1_710. KEGG R04955; MetaNetX MNXR109246.
- H+ + Hexanoyl-ACP + Malonyl-acyl-carrierprotein- => CO2 + 3-oxooctanoyl-acp + ACP in the cytosol. hexanoyl-[acyl-carrier protein]:malonyl-[acyl-carrier-protein] C-acyltransferase (decarboxylating) (EC 2.3.1.179, 2.3.1.41), encoded by NZ_CP072025_1_1449 or NZ_CP072025_1_710. KEGG R04957; MetaNetX MNXR109248.
- R-3-hydroxypalmitoyl-acyl-carrierprotein- <=> H2O + (2E)-Hexadecenoyl-[acp] in the cytosol. (3R)-3-Hydroxypalmitoyl-[acyl-carrier-protein] hydro-lyase (EC 2.3.1.85, 2.3.1.86), encoded by NZ_CP072025_1_2283 or NZ_CP072025_1_710. KEGG R04544; MetaNetX MNXR94881.
- H+ + NADH + (2E)-Hexadecenoyl-[acp] => NAD + hexadecanoyl-acp in the cytosol. Hexadecanoyl-[acyl-carrier protein]:malonyl-CoA C-acyltransferase(decarboxylating, oxoacyl- and enoyl-reducing) (EC 2.3.1.85, 2.3.1.86), encoded by NZ_CP072025_1_1821 or NZ_CP072025_1_710. KEGG R04969; MetaNetX MNXR109258.
- H+ + NADH + (2E)-Hexadecenoyl-[acp] => NAD + Palmitoyl-ACP in the cytosol. trans hexadecenoyl-[acp] reductase (EC 1.3.1.9), encoded by NZ_CP072025_1_1821.
- H+ + Malonyl-acyl-carrierprotein- + Palmitoyl-ACP => CO2 + ACP + 3-Oxooctadecanoyl-[acyl-carrier protein] in the cytosol. 3-oxoacyl-[acyl-carrier-protein] synthase (n-C18:0) (EC 2.3.1.179, 2.3.1.41), encoded by NZ_CP072025_1_1449.
- (R)-3-Hydroxydecanoyl-[acyl-carrier protein] <=> H2O + (2E)-Decenoyl-[acp] in the cytosol. (3R)-3-Hydroxybutanoyl-[acyl-carrier-protein] hydro-lyase (EC 2.3.1.85, 2.3.1.86), encoded by NZ_CP072025_1_2283 or NZ_CP072025_1_710. KEGG R04535; MetaNetX MNXR94876.
- H+ + NADH + (2E)-Decenoyl-[acp] => NAD + Decanoyl-ACP in the cytosol. Decanoyl-[acyl-carrier protein]:malonyl-CoA C-acyltransferase(decarboxylating, oxoacyl- and enoyl-reducing) (EC 2.3.1.85, 2.3.1.86), encoded by NZ_CP072025_1_1821 or NZ_CP072025_1_710. KEGG R04961; MetaNetX MNXR109252.
- H+ + Decanoyl-ACP + Malonyl-acyl-carrierprotein- => CO2 + 3-oxododecanoyl-acp + ACP in the cytosol. Decanoyl-[acyl-carrier protein]:malonyl-[acyl-carrier-protein] C-acyltransferase (decarboxylating) (EC 2.3.1.179, 2.3.1.41), encoded by NZ_CP072025_1_1449 or NZ_CP072025_1_710. KEGG R04963; MetaNetX MNXR109254.
- (R)-3-Hydroxyoctanoyl-[acyl-carrier protein] => H2O + (2E)-Octenoyl-[acp] in the cytosol. (3R)-3-Hydroxybutanoyl-[acyl-carrier-protein] hydro-lyase (EC 2.3.1.85, 2.3.1.86), encoded by NZ_CP072025_1_2283 or NZ_CP072025_1_710. KEGG R04537; MetaNetX MNXR94888.
- H+ + NADH + (2E)-Octenoyl-[acp] => NAD + Octanoyl-ACP in the cytosol. Octanoyl-[acyl-carrier protein]:malonyl-CoA C-acyltransferase(decarboxylating, oxoacyl- and enoyl-reducing) (EC 2.3.1.85, 2.3.1.86), encoded by NZ_CP072025_1_1821 or NZ_CP072025_1_710. KEGG R04958; MetaNetX MNXR109249.
- H+ + Octanoyl-ACP + Malonyl-acyl-carrierprotein- => CO2 + 3-oxodecanoyl-acp + ACP in the cytosol. Octanoyl-[acyl-carrier protein]:malonyl-[acyl-carrier-protein] C-acyltransferase (decarboxylating) (EC 2.3.1.179, 2.3.1.41), encoded by NZ_CP072025_1_1449 or NZ_CP072025_1_710. KEGG R04960; MetaNetX MNXR109251.
- HMA <=> H2O + (2E)-Tetradecenoyl-[acp] in the cytosol. (3R)-3-Hydroxypalmitoyl-[acyl-carrier-protein] hydro-lyase (EC 2.3.1.85, 2.3.1.86), encoded by NZ_CP072025_1_2283 or NZ_CP072025_1_710. KEGG R04568; MetaNetX MNXR94879.
- H+ + NADH + (2E)-Tetradecenoyl-[acp] => NAD + Myristoyl-ACP in the cytosol. Tetradecanoyl-[acyl-carrier protein]:malonyl-CoA C-acyltransferase(decarboxylating, oxoacyl- and enoyl-reducing) (EC 2.3.1.85, 2.3.1.86), encoded by NZ_CP072025_1_1821 or NZ_CP072025_1_710. KEGG R04966; MetaNetX MNXR109255.
- H+ + Myristoyl-ACP + Malonyl-acyl-carrierprotein- => CO2 + 3-oxohexadecanoyl-acp + ACP in the cytosol. Tetradecanoyl-[acyl-carrier protein]:malonyl-[acyl-carrier-protein] C-acyltransferase (decarboxylating) (EC 2.3.1.179, 2.3.1.41), encoded by NZ_CP072025_1_1449 or NZ_CP072025_1_710. KEGG R04968; MetaNetX MNXR109257.
- H+ + Malonyl-acyl-carrierprotein- + Acetyl-ACP => CO2 + Acetoacetyl-ACP + ACP in the cytosol. Acyl-[acyl-carrier-protein]:malonyl-[acyl-carrier-protein] C-acyltransferase (decarboxylating) (EC 2.3.1.179, 2.3.1.41), encoded by NZ_CP072025_1_1449 or NZ_CP072025_1_710. KEGG R04355; MetaNetX MNXR100912.
- H+ + NADH + trans-2,3-Dehydroacyl-[acyl-carrier protein] => NAD + Acyl-[acyl-carrier protein] in the cytosol. acyl-[acyl-carrier-protein]:NAD+ oxidoreductase (EC 1.3.1.9), encoded by NZ_CP072025_1_1821. KEGG R01403; MetaNetX MNXR106970.
- R-3-hydroxypalmitoyl-acyl-carrierprotein- <=> H2O + 2-Hexadecenoyl-[acyl-carrier protein] in the cytosol. (3R)-3-Hydroxypalmitoyl-[acyl-carrier protein] hydro-lyase (EC 4.2.1.59), encoded by NZ_CP072025_1_2283.
- H+ + NADH + (2E)-Octadecenoyl-[acp] => NAD + Stearoyl-[acyl-carrier protein] in the cytosol. rxn07579 (EC 1.3.1.9), encoded by NZ_CP072025_1_1821. KEGG R07765; MetaNetX MNXR111353.
- (R)-3-hydroxy-cis-dodec-5-enoyl-[acyl-carrier protein] => H2O + trans-3-cis-5-dodecenoyl-[acyl-carrier protein] in the cytosol. 3-hydroxyacyl-[acyl-carrier-protein] dehydratase (n-C12:1) (EC 4.2.1.59), encoded by NZ_CP072025_1_2283.
- H+ + NADH + trans-3-cis-5-dodecenoyl-[acyl-carrier protein] <=> NAD + cis-dodec-5-enoyl-[acyl-carrier protein] in the cytosol. enoyl-[acyl-carrier-protein] reductase (NADH) (n-C12:1) (EC 1.3.1.9), encoded by NZ_CP072025_1_1821.
- H+ + Malonyl-acyl-carrierprotein- + cis-dodec-5-enoyl-[acyl-carrier protein] => CO2 + ACP + 3-oxo-cis-myristol-7-eoyl-[acyl-carrier protein] in the cytosol. 3-oxoacyl-[acyl-carrier-protein] synthase (n-C14:1) (EC 2.3.1.179, 2.3.1.41), encoded by NZ_CP072025_1_1449.
- (R)-3-hydroxy-cis-myristol-7-eoyl-[acyl-carrier protein] => H2O + trans-3-cis-7-myristoleoyl-[acyl-carrier protein] in the cytosol. 3-hydroxyacyl-[acyl-carrier-protein] dehydratase (n-C14:1) (EC 4.2.1.59), encoded by NZ_CP072025_1_2283.
- H+ + NADH + trans-3-cis-7-myristoleoyl-[acyl-carrier protein] <=> NAD + Tetradecenoyl-ACP in the cytosol. enoyl-[acyl-carrier-protein] reductase (NADH) (n-C14:1) (EC 1.3.1.9), encoded by NZ_CP072025_1_1821.
- H+ + Malonyl-acyl-carrierprotein- + Tetradecenoyl-ACP => CO2 + ACP + 3-oxo-cis-palm-9-eoyl-[acyl-carrier protein] in the cytosol. 3-oxoacyl-[acyl-carrier-protein] synthase (n-C16:1) (EC 2.3.1.179, 2.3.1.41), encoded by NZ_CP072025_1_1449.
- (R)-3-hydroxy-cis-palm-9-eoyl-[acyl-carrier protein] => H2O + trans-3-cis-9-palmitoleoyl-[acyl-carrier protein] in the cytosol. 3-hydroxyacyl-[acyl-carrier-protein] dehydratase (n-C16:1) (EC 4.2.1.59), encoded by NZ_CP072025_1_2283.
- H+ + NADH + trans-3-cis-9-palmitoleoyl-[acyl-carrier protein] <=> NAD + Hexadecenoyl-ACP in the cytosol. enoyl-[acyl-carrier-protein] reductase (NADH) (n-C16:1) (EC 1.3.1.9), encoded by NZ_CP072025_1_1821.
- H+ + Malonyl-acyl-carrierprotein- + Hexadecenoyl-ACP => CO2 + ACP + 3-oxo-cis-vacc-11-enoyl-[acyl-carrier protein] in the cytosol. 3-oxoacyl-[acyl-carrier-protein] synthase (n-C18:1) (EC 2.3.1.179, 2.3.1.41), encoded by NZ_CP072025_1_1449.
- R-3-Hydroxyoctadecanoyl-acyl-carrierprotein- => H2O + trans-octadec-2-enoyl-[acyl-carrier protein] in the cytosol. 3-hydroxyacyl-[acyl-carrier-protein] dehydratase (n-C18:0) (EC 4.2.1.59), encoded by NZ_CP072025_1_2283. KEGG R07764; MetaNetX MNXR94883.
- (R)-3-hydroxy-cis-vacc-11-enoyl-[acyl-carrier protein] => H2O + trans-3-cis-11-vacceoyl-[acyl-carrier protein] in the cytosol. 3-hydroxyacyl-[acyl-carrier-protein] dehydratase (n-C18:1) (EC 4.2.1.59), encoded by NZ_CP072025_1_2283.
- H+ + NADH + trans-3-cis-11-vacceoyl-[acyl-carrier protein] <=> NAD + Octadecenoyl-ACP in the cytosol. enoyl-[acyl-carrier-protein] reductase (NADH) (n-C18:1) (EC 1.3.1.9), encoded by NZ_CP072025_1_1821.
- H+ + Malonyl-acyl-carrierprotein- + cis-dec-3-enoyl-[acyl-carrier protein] => CO2 + ACP + 3-oxo-cis-dodec-5-enoyl-[acyl-carrier protein] in the cytosol. 3-oxoacyl-[acyl-carrier-protein] synthase (n-C12:1) (EC 2.3.1.179, 2.3.1.41), encoded by NZ_CP072025_1_1449.
- 12 H+ + 8 NADPH + 4 Malonyl-acyl-carrierprotein- + Iso-C6:0 ACP => 4 H2O + 4 CO2 + 8 NADP + 4 ACP + Iso-C14:0 ACP in the cytosol. b-ketoacyl synthetase (Iso-C14:0) (EC 2.3.1.179, 2.3.1.41), encoded by NZ_CP072025_1_1449.
- 12 H+ + 8 NADPH + 4 Malonyl-acyl-carrierprotein- + Iso-C7:0 ACP => 4 H2O + 4 CO2 + 8 NADP + 4 ACP + iso-C15:0 ACP in the cytosol. b-ketoacyl synthetase (Iso-C15:0) (EC 2.3.1.179, 2.3.1.41), encoded by NZ_CP072025_1_1449.
- 15 H+ + 10 NADPH + 5 Malonyl-acyl-carrierprotein- + Fatty Acid (n-C5:0 ACP) => 5 H2O + 5 CO2 + 10 NADP + 5 ACP + pentadecanoyl-ACP (n-C15:0ACP) in the cytosol. b-ketoacyl synthetase (C15:0) (EC 2.3.1.179, 2.3.1.41), encoded by NZ_CP072025_1_1449.
- 15 H+ + 10 NADPH + 5 Malonyl-acyl-carrierprotein- + Iso-C6:0 ACP => 5 H2O + 5 CO2 + 10 NADP + 5 ACP + Iso-C16:0 ACP in the cytosol. b-ketoacyl synthetase (Iso-C16:0) (EC 2.3.1.179, 2.3.1.41), encoded by NZ_CP072025_1_1449.
- 18 H+ + 12 NADPH + 6 Malonyl-acyl-carrierprotein- + Fatty Acid (n-C5:0 ACP) => 6 H2O + 6 CO2 + 12 NADP + 6 ACP + heptadecanoyl-ACP (n-C17:0ACP) in the cytosol. b-ketoacyl synthetase (C17:0) (EC 2.3.1.179, 2.3.1.41), encoded by NZ_CP072025_1_1449.